Sphingolipid metabolism in Bacteriovorax marinus (strain ATCC BAA-682 / DSM 15412 / SJ)
Subsystem of Path2Models BMID000000140756, a genome-scale metabolic model of Bacteriovorax marinus (strain ATCC BAA-682 / DSM 15412 / SJ). It holds 1 reaction and 1 gene.
The model assigns no subsystems; reactions are grouped by the KEGG pathway of their KEGG reaction, so a group may be only a fragment of its pathway. Arrows are two-way because the pipeline did not curate directions.

reaction | equation | compartment | EC | gene rule | PMID
MNXR60170_i: R06519 | AH2 + dioxygen + N-acyl-sphinganine <=> N-acylsphingosine + 2 H2O + an oxidized electron acceptor | intracellular | 1.14.-.- | BMS_0949 | -